Pathway: Nitrogen cycle - Nocardioides dongxiaopingii
KEGG pathway noo01310
Organism: Nocardioides dongxiaopingii (Prokaryotes > Bacteria > Actinomycetota > Nocardioides)
Genes are placed on KEGG's reference pathway by orthology. The organism may not use every step.
Class: Pathway map

Assimilatory nitrate reduction, nitrate => ammonia (module M00531, partly present):
Step 1: Nitrate => Nitrite. Nitrite + Acceptor + H2O <=> Nitrate + Reduced acceptor (R00798, EC 1.7.99.-). Catalysed by assimilatory nitrate reductase electron transfer subunit: FE634_01970; assimilatory nitrate reductase catalytic subunit: FE634_01965.
Step 2: Nitrite => Ammonia. Ammonia + 3 NAD+ + 2 H2O <=> Nitrite + 3 NADH + 3 H+ (R00787, EC 1.7.1.15). Catalysed by nitrite reductase (NADH) large subunit: nirB (FE634_01975); nitrite reductase (NADH) small subunit: nirD (FE634_01980), nirD (FE634_17790).
